Phenylpropanoid biosynthesis in Escherichia coli O104 H4 str 04 8351
Subsystem of AGORA2 Escherichia coli O104 H4 str 04 8351, a genome-scale metabolic model of Escherichia coli O104 H4 str 04 8351, version 2.01. It holds 4 reactions and 2 genes.

reaction | equation | compartment | EC | gene rule | PMID
Coniferyl aldehyde:NADP oxidoreductase | Coniferaldehyde + Water + Nicotinamide adenine dinucleotide phosphate ⇌ Ferulate + 2 proton + Nicotinamide adenine dinucleotide phosphate - reduced | cytosol | - | WP_000173200.1 or EUDG_RS23885 | -
Coniferyl aldehyde:NAD oxidoreductase | Coniferaldehyde + Water + Nicotinamide adenine dinucleotide ⇌ Ferulate + 2 proton + Nicotinamide adenine dinucleotide - reduced | cytosol | - | EUDG_RS23885 or WP_000173200.1 | -
sinapoyl aldehyde:NADP oxidoreductase | Water + Nicotinamide adenine dinucleotide phosphate + Sinapaldehyde ⇌ 2 proton + Nicotinamide adenine dinucleotide phosphate - reduced + Sinapate | cytosol | - | EUDG_RS23885 or WP_000173200.1 | -
sinapoyl aldehyde:NAD oxidoreductase | Water + Nicotinamide adenine dinucleotide + Sinapaldehyde ⇌ 2 proton + Nicotinamide adenine dinucleotide - reduced + Sinapate | cytosol | - | WP_000173200.1 or EUDG_RS23885 | -